Carbapenem biosynthesis - Pseudomonas simiae PICF7
KEGG pathway pff00332
Organism: Pseudomonas simiae PICF7 (Prokaryotes > Bacteria > other Gammaproteobacteria > Pseudomonas)
Projected from a reference pathway through KEGG orthologs, so not all of it need apply to this organism.
Only part of this genome's gene assignments is listed here.
Class: Metabolism > Biosynthesis of other secondary metabolites

[Reactions]
* L-Glutamate => L-Glutamyl 5-phosphate. ATP + L-Glutamate <=> ADP + L-Glutamyl 5-phosphate (R00239, EC 2.7.2.11). Catalysed by glutamate 5-kinase: PFLUOLIPICF712930.
* L-Glutamyl 5-phosphate => L-Glutamate 5-semialdehyde. L-Glutamate 5-semialdehyde + Orthophosphate + NADP+ <=> L-Glutamyl 5-phosphate + NADPH + H+ (R03313, EC 1.2.1.41). Catalysed by glutamate-5-semialdehyde dehydrogenase: proA (PFLUOLIPICF711730).
